Transport, extracellular in Homo sapiens (part 5 of 10)
Subsystem of FastCoreTest (opencobra/cobratoolbox), a genome-scale metabolic model of Homo sapiens. It holds 1339 reactions and 255 genes.

539. hydrolysis of Glycylleucine in the small intestine for cellular uptake, EC 3.4.11.2
   H2O + Glycylleucine <-> Glycine + L-leucine  (cytosol)
   Genes: DPEP1 or CNDP2
   Evidence: PMID 4074331, 964683
   Note: BRENDA also lists beta-Ala-His dipeptidase (E.C. 3.4.13.20) as another enzyme catalyzing this reaction, but no literature evidence found.

540. hydrolysis of Prolylglycine in the small intestine for cellular uptake, EC 3.4.13.18
   H2O + Glycylproline <-> Glycine + L-proline  (cytosol)
   Genes: PEPD
   Evidence: PMID 14580160, 2317925, 18340504
   Note: prolidase 1 and 2 both have same E.C. Numbers, prolidase 1 has a substrate preference for glycylproline where as prolidase 2 catalyzes very slowly this reaction (PMID: 14580160).

541. Hydrolysis of glycylsarcosine for uptake
   H2O + Glycylsarcosine <-> Glycine + Sarcosine  (cytosol)
   Genes: TPP1
   Evidence: PMID 6746633, 4778946, 7171621, 3293467
   Note: glycine-sarcosine is resistant to hydrolysis and the only enzyme to catalyze hydrolysis is prolidase in rabbit intestine (PMID:6746633). Further glycine-sarcosine and glycylalanine have been assumed to have a common transport system. It may also remain intact (PMID: 3293467).

542. transport of Glycine into the cell coupled with co-transport with Sodium and counter transport with proton by SNAT5 transporter.
   H+ [cytosol] + Sodium [extracellular space] + Glycine [extracellular space] <-> H+ [extracellular space] + Sodium [cytosol] + Glycine [cytosol]
   Genes: SLC38A5
   Evidence: PMID 12845534, 18195088
   Note: SNAT5 performs both symport with sodium and antiport with proton, for the net transport of neutral amino acid into the cell. Cellular localization has been reported in stomach, brain, liver, lung, small intestine, spleen, colon and kidney. (PMID: 12845534)

543. hydrolysis of glycylproline in the small intestine for cellular uptake
   H2O + L-Prolinylglycine <-> Glycine + L-proline  (cytosol)
   Genes: PEPD
   Evidence: PMID 15552267

544. hydrolysis of leucylglycine, EC 3.4.11.1
   H2O + Leucylglycine <-> Glycine + L-leucine  (cytosol)
   Note: most probable reaction. added during gap filling.

545. Amino Acid-Polyamine-Organocation (APC) TCDB:2.A.3.8.1
   L-serine [extracellular space] + L-leucine [cytosol] <-> L-serine [cytosol] + L-leucine [extracellular space]
   Genes: SLC7A5
   Evidence: PMID 14770309, 14770310

546. Amino Acid-Polyamine-Organocation (APC) TCDB:2.A.3.8.1
   L-tryptophan [extracellular space] + L-leucine [cytosol] <-> L-leucine [extracellular space] + L-tryptophan [cytosol]
   Genes: SLC7A5
   Evidence: PMID 14770309, 14770310

547. Amino Acid-Polyamine-Organocation (APC) TCDB:2.A.3.8.1
   L-phenylalanine [extracellular space] + L-leucine [cytosol] <-> L-leucine [extracellular space] + L-phenylalanine [cytosol]
   Genes: SLC7A5
   Evidence: PMID 14770309, 14770310

548. Amino Acid-Polyamine-Organocation (APC) TCDB:2.A.3.8.1
   L-tyrosine [extracellular space] + L-leucine [cytosol] <-> L-leucine [extracellular space] + L-tyrosine [cytosol]
   Genes: SLC7A5
   Evidence: PMID 14770309, 14770310

549. Amino Acid-Polyamine-Organocation (APC) TCDB:2.A.3.8.1
   L-leucine [extracellular space] + L-proline [cytosol] <-> L-proline [extracellular space] + L-leucine [cytosol]
   Genes: SLC7A5
   Evidence: PMID 14770309, 14770310

550. Amino Acid-Polyamine-Organocation (APC) TCDB:2.A.3.8.1
   L-leucine [extracellular space] + L-valine [cytosol] <-> L-valine [extracellular space] + L-leucine [cytosol]
   Genes: SLC7A5
   Evidence: PMID 14770309, 14770310

551. Amino Acid-Polyamine-Organocation (APC) TCDB:2.A.3.8.1
   L-threonine [cytosol] + L-leucine [extracellular space] <-> L-threonine [extracellular space] + L-leucine [cytosol]
   Genes: SLC7A5
   Evidence: PMID 14770309, 14770310

552. Amino Acid-Polyamine-Organocation (APC) TCDB:2.A.3.8.1
   L-leucine [extracellular space] + L-homoserine [cytosol] <-> L-homoserine [extracellular space] + L-leucine [cytosol]
   Genes: SLC7A5
   Evidence: PMID 14770309, 14770310

553. L-homoserine via sodium symport
   Sodium [extracellular space] + L-homoserine [extracellular space] -> Sodium [cytosol] + L-homoserine [cytosol]
   Genes: (SLC7A1) or (SLC7A3) or (SLC7A2)
   Evidence: PMID 11591158, 11891586, 12049641, 1348489, 14770310, 7534987, 8954799

554. Amino Acid-Polyamine-Organocation (APC) TCDB:2.A.3.8.1
   L-serine [extracellular space] + L-homoserine [cytosol] <-> L-serine [cytosol] + L-homoserine [extracellular space]
   Genes: SLC7A5
   Evidence: PMID 14770309, 14770310

555. Amino Acid-Polyamine-Organocation (APC) TCDB:2.A.3.8.1
   L-methionine [extracellular space] + L-homoserine [cytosol] <-> L-methionine [cytosol] + L-homoserine [extracellular space]
   Genes: SLC7A5
   Evidence: PMID 14770309, 14770310

556. Amino Acid-Polyamine-Organocation (APC) TCDB:2.A.3.8.1
   L-tryptophan [extracellular space] + L-homoserine [cytosol] <-> L-homoserine [extracellular space] + L-tryptophan [cytosol]
   Genes: SLC7A5
   Evidence: PMID 14770309, 14770310

557. Amino Acid-Polyamine-Organocation (APC) TCDB:2.A.3.8.1
   L-phenylalanine [extracellular space] + L-homoserine [cytosol] <-> L-homoserine [extracellular space] + L-phenylalanine [cytosol]
   Genes: SLC7A5
   Evidence: PMID 14770309, 14770310

558. Amino Acid-Polyamine-Organocation (APC) TCDB:2.A.3.8.1
   L-tyrosine [extracellular space] + L-homoserine [cytosol] <-> L-homoserine [extracellular space] + L-tyrosine [cytosol]
   Genes: SLC7A5
   Evidence: PMID 14770309, 14770310

559. Amino Acid-Polyamine-Organocation (APC) TCDB:2.A.3.8.1
   L-proline [extracellular space] + L-homoserine [cytosol] <-> L-homoserine [extracellular space] + L-proline [cytosol]
   Genes: SLC7A5
   Evidence: PMID 14770309, 14770310

560. Amino Acid-Polyamine-Organocation (APC) TCDB:2.A.3.8.1
   L-valine [extracellular space] + L-homoserine [cytosol] <-> L-homoserine [extracellular space] + L-valine [cytosol]
   Genes: SLC7A5
   Evidence: PMID 14770309, 14770310

561. Amino Acid-Polyamine-Organocation (APC) TCDB:2.A.3.8.1
   L-threonine [extracellular space] + L-homoserine [cytosol] <-> L-threonine [cytosol] + L-homoserine [extracellular space]
   Genes: SLC7A5
   Evidence: PMID 14770309, 14770310

562. Amino Acid-Polyamine-Organocation (APC) TCDB:2.A.3.8.1
   L-homoserine [extracellular space] + L-isoleucine [cytosol] <-> L-isoleucine [extracellular space] + L-homoserine [cytosol]
   Genes: SLC7A5
   Evidence: PMID 14770309, 14770310

563. Y+LAT2 Utilized transport
   Sodium [extracellular space] + L-serine [extracellular space] + L-homoserine [cytosol] -> Sodium [cytosol] + L-serine [cytosol] + L-homoserine [extracellular space]
   Genes: SLC7A6
   Evidence: PMID 14770309, 14770310

564. Y+LAT2 Utilized transport
   Sodium [extracellular space] + L-serine [cytosol] + L-homoserine [extracellular space] -> Sodium [cytosol] + L-serine [extracellular space] + L-homoserine [cytosol]
   Genes: SLC7A6
   Evidence: PMID 14770309, 14770310

565. Y+LAT2 Utilized transport
   Sodium [extracellular space] + L-methionine [extracellular space] + L-homoserine [cytosol] -> Sodium [cytosol] + L-methionine [cytosol] + L-homoserine [extracellular space]
   Genes: SLC7A6
   Evidence: PMID 14770309, 14770310

566. Y+LAT2 Utilized transport
   Sodium [extracellular space] + L-methionine [cytosol] + L-homoserine [extracellular space] -> Sodium [cytosol] + L-methionine [extracellular space] + L-homoserine [cytosol]
   Genes: SLC7A6
   Evidence: PMID 14770309, 14770310

567. Y+LAT2 Utilized transport
   Sodium [extracellular space] + L-tryptophan [extracellular space] + L-homoserine [cytosol] -> Sodium [cytosol] + L-homoserine [extracellular space] + L-tryptophan [cytosol]
   Genes: SLC7A6
   Evidence: PMID 14770309, 14770310

568. Y+LAT2 Utilized transport
   Sodium [extracellular space] + L-homoserine [extracellular space] + L-tryptophan [cytosol] -> Sodium [cytosol] + L-tryptophan [extracellular space] + L-homoserine [cytosol]
   Genes: SLC7A6
   Evidence: PMID 14770309, 14770310

569. Y+LAT2 Utilized transport
   Sodium [extracellular space] + L-phenylalanine [extracellular space] + L-homoserine [cytosol] -> Sodium [cytosol] + L-homoserine [extracellular space] + L-phenylalanine [cytosol]
   Genes: SLC7A6
   Evidence: PMID 14770309, 14770310

570. Y+LAT2 Utilized transport
   Sodium [extracellular space] + L-homoserine [extracellular space] + L-phenylalanine [cytosol] -> Sodium [cytosol] + L-phenylalanine [extracellular space] + L-homoserine [cytosol]
   Genes: SLC7A6
   Evidence: PMID 14770309, 14770310

571. Y+LAT2 Utilized transport
   Sodium [extracellular space] + L-tyrosine [extracellular space] + L-homoserine [cytosol] -> Sodium [cytosol] + L-homoserine [extracellular space] + L-tyrosine [cytosol]
   Genes: SLC7A6
   Evidence: PMID 14770309, 14770310

572. Y+LAT2 Utilized transport
   Sodium [extracellular space] + L-homoserine [extracellular space] + L-tyrosine [cytosol] -> Sodium [cytosol] + L-tyrosine [extracellular space] + L-homoserine [cytosol]
   Genes: SLC7A6
   Evidence: PMID 14770309, 14770310

573. Y+LAT2 Utilized transport
   Sodium [extracellular space] + L-leucine [extracellular space] + L-homoserine [cytosol] -> Sodium [cytosol] + L-homoserine [extracellular space] + L-leucine [cytosol]
   Genes: SLC7A6
   Evidence: PMID 14770309, 14770310

574. Y+LAT2 Utilized transport
   Sodium [extracellular space] + L-homoserine [extracellular space] + L-leucine [cytosol] -> Sodium [cytosol] + L-leucine [extracellular space] + L-homoserine [cytosol]
   Genes: SLC7A6
   Evidence: PMID 14770309, 14770310

575. Y+LAT2 Utilized transport
   Sodium [extracellular space] + L-proline [extracellular space] + L-homoserine [cytosol] -> Sodium [cytosol] + L-homoserine [extracellular space] + L-proline [cytosol]
   Genes: SLC7A6
   Evidence: PMID 14770309, 14770310

576. Y+LAT2 Utilized transport
   Sodium [extracellular space] + L-homoserine [extracellular space] + L-proline [cytosol] -> Sodium [cytosol] + L-proline [extracellular space] + L-homoserine [cytosol]
   Genes: SLC7A6
   Evidence: PMID 14770309, 14770310

577. Y+LAT2 Utilized transport
   Sodium [extracellular space] + L-valine [extracellular space] + L-homoserine [cytosol] -> Sodium [cytosol] + L-homoserine [extracellular space] + L-valine [cytosol]
   Genes: SLC7A6
   Evidence: PMID 14770309, 14770310

578. Y+LAT2 Utilized transport
   Sodium [extracellular space] + L-homoserine [extracellular space] + L-valine [cytosol] -> Sodium [cytosol] + L-valine [extracellular space] + L-homoserine [cytosol]
   Genes: SLC7A6
   Evidence: PMID 14770309, 14770310

579. Y+LAT2 Utilized transport
   Sodium [extracellular space] + L-threonine [extracellular space] + L-homoserine [cytosol] -> Sodium [cytosol] + L-threonine [cytosol] + L-homoserine [extracellular space]
   Genes: SLC7A6
   Evidence: PMID 14770309, 14770310

580. Y+LAT2 Utilized transport
   Sodium [extracellular space] + L-threonine [cytosol] + L-homoserine [extracellular space] -> Sodium [cytosol] + L-threonine [extracellular space] + L-homoserine [cytosol]
   Genes: SLC7A6
   Evidence: PMID 14770309, 14770310

581. Y+LAT2 Utilized transport
   Sodium [extracellular space] + L-isoleucine [extracellular space] + L-homoserine [cytosol] -> Sodium [cytosol] + L-homoserine [extracellular space] + L-isoleucine [cytosol]
   Genes: SLC7A6
   Evidence: PMID 14770309, 14770310

582. Y+LAT2 Utilized transport
   Sodium [extracellular space] + L-homoserine [extracellular space] + L-isoleucine [cytosol] -> Sodium [cytosol] + L-isoleucine [extracellular space] + L-homoserine [cytosol]
   Genes: SLC7A6
   Evidence: PMID 14770309, 14770310

583. Amino Acid-Polyamine-Organocation (APC) TCDB:2.A.3.8.15
   L-lysinium(1+) [extracellular space] + L-homoserine [cytosol] -> L-lysinium(1+) [cytosol] + L-homoserine [extracellular space]
   Genes: SLC7A9
   Evidence: PMID 14770309, 14770310

584. Y+LAT2 Utilized transport
   Sodium [extracellular space] + L-lysinium(1+) [cytosol] + L-homoserine [extracellular space] -> Sodium [cytosol] + L-lysinium(1+) [extracellular space] + L-homoserine [cytosol]
   Genes: SLC7A6
   Evidence: PMID 14770309, 14770310

585. Amino Acid-Polyamine-Organocation (APC) TCDB:2.A.3.8.15
   Ornithine [extracellular space] + L-homoserine [cytosol] -> Ornithine [cytosol] + L-homoserine [extracellular space]
   Genes: SLC7A9
   Evidence: PMID 14770309, 14770310

586. Y+LAT2 Utilized transport
   Sodium [extracellular space] + Ornithine [cytosol] + L-homoserine [extracellular space] -> Sodium [cytosol] + Ornithine [extracellular space] + L-homoserine [cytosol]
   Genes: SLC7A6
   Evidence: PMID 14770309, 14770310

587. Amino Acid-Polyamine-Organocation (APC) TCDB:2.A.3.8.15
   L-histidine [extracellular space] + L-homoserine [cytosol] -> L-homoserine [extracellular space] + L-histidine [cytosol]
   Genes: SLC7A9
   Evidence: PMID 14770309, 14770310

588. Y+LAT2 Utilized transport
   Sodium [extracellular space] + L-serine [extracellular space] + L-histidine [cytosol] -> Sodium [cytosol] + L-serine [cytosol] + L-histidine [extracellular space]
   Genes: SLC7A6
   Evidence: PMID 14770309, 14770310

589. Amino Acid-Polyamine-Organocation (APC) TCDB:2.A.3.8.15
   L-serine [cytosol] + L-histidine [extracellular space] -> L-serine [extracellular space] + L-histidine [cytosol]
   Genes: SLC7A9
   Evidence: PMID 14770309, 14770310

590. Y+LAT2 Utilized transport
   Sodium [extracellular space] + L-methionine [extracellular space] + L-histidine [cytosol] -> Sodium [cytosol] + L-methionine [cytosol] + L-histidine [extracellular space]
   Genes: SLC7A6
   Evidence: PMID 14770309, 14770310

591. Amino Acid-Polyamine-Organocation (APC) TCDB:2.A.3.8.15
   L-methionine [cytosol] + L-histidine [extracellular space] -> L-methionine [extracellular space] + L-histidine [cytosol]
   Genes: SLC7A9
   Evidence: PMID 14770309, 14770310

592. Y+LAT2 Utilized transport
   Sodium [extracellular space] + L-tryptophan [extracellular space] + L-histidine [cytosol] -> Sodium [cytosol] + L-histidine [extracellular space] + L-tryptophan [cytosol]
   Genes: SLC7A6
   Evidence: PMID 14770309, 14770310

593. Amino Acid-Polyamine-Organocation (APC) TCDB:2.A.3.8.15
   L-histidine [extracellular space] + L-tryptophan [cytosol] -> L-tryptophan [extracellular space] + L-histidine [cytosol]
   Genes: SLC7A9
   Evidence: PMID 14770309, 14770310

594. Y+LAT2 Utilized transport
   Sodium [extracellular space] + L-phenylalanine [extracellular space] + L-histidine [cytosol] -> Sodium [cytosol] + L-histidine [extracellular space] + L-phenylalanine [cytosol]
   Genes: SLC7A6
   Evidence: PMID 14770309, 14770310

595. Amino Acid-Polyamine-Organocation (APC) TCDB:2.A.3.8.15
   L-histidine [extracellular space] + L-phenylalanine [cytosol] -> L-phenylalanine [extracellular space] + L-histidine [cytosol]
   Genes: SLC7A9
   Evidence: PMID 14770309, 14770310

596. Y+LAT2 Utilized transport
   Sodium [extracellular space] + L-tyrosine [extracellular space] + L-histidine [cytosol] -> Sodium [cytosol] + L-histidine [extracellular space] + L-tyrosine [cytosol]
   Genes: SLC7A6
   Evidence: PMID 14770309, 14770310

597. Amino Acid-Polyamine-Organocation (APC) TCDB:2.A.3.8.15
   L-histidine [extracellular space] + L-tyrosine [cytosol] -> L-tyrosine [extracellular space] + L-histidine [cytosol]
   Genes: SLC7A9
   Evidence: PMID 14770309, 14770310

598. Y+LAT2 Utilized transport
   Sodium [extracellular space] + L-leucine [extracellular space] + L-histidine [cytosol] -> Sodium [cytosol] + L-histidine [extracellular space] + L-leucine [cytosol]
   Genes: SLC7A6
   Evidence: PMID 14770309, 14770310

599. Amino Acid-Polyamine-Organocation (APC) TCDB:2.A.3.8.15
   L-histidine [extracellular space] + L-leucine [cytosol] -> L-leucine [extracellular space] + L-histidine [cytosol]
   Genes: SLC7A9
   Evidence: PMID 14770309, 14770310

600. Y+LAT2 Utilized transport
   Sodium [extracellular space] + L-proline [extracellular space] + L-histidine [cytosol] -> Sodium [cytosol] + L-histidine [extracellular space] + L-proline [cytosol]
   Genes: SLC7A6
   Evidence: PMID 14770309, 14770310

601. Amino Acid-Polyamine-Organocation (APC) TCDB:2.A.3.8.15
   L-histidine [extracellular space] + L-proline [cytosol] -> L-proline [extracellular space] + L-histidine [cytosol]
   Genes: SLC7A9
   Evidence: PMID 14770309, 14770310

602. Y+LAT2 Utilized transport
   Sodium [extracellular space] + L-valine [extracellular space] + L-histidine [cytosol] -> Sodium [cytosol] + L-histidine [extracellular space] + L-valine [cytosol]
   Genes: SLC7A6
   Evidence: PMID 14770309, 14770310

603. Amino Acid-Polyamine-Organocation (APC) TCDB:2.A.3.8.15
   L-histidine [extracellular space] + L-valine [cytosol] -> L-valine [extracellular space] + L-histidine [cytosol]
   Genes: SLC7A9
   Evidence: PMID 14770309, 14770310

604. Y+LAT2 Utilized transport
   Sodium [extracellular space] + L-threonine [extracellular space] + L-histidine [cytosol] -> Sodium [cytosol] + L-threonine [cytosol] + L-histidine [extracellular space]
   Genes: SLC7A6
   Evidence: PMID 14770309, 14770310

605. Amino Acid-Polyamine-Organocation (APC) TCDB:2.A.3.8.15
   L-threonine [cytosol] + L-histidine [extracellular space] -> L-threonine [extracellular space] + L-histidine [cytosol]
   Genes: SLC7A9
   Evidence: PMID 14770309, 14770310

606. Y+LAT2 Utilized transport
   Sodium [extracellular space] + L-homoserine [extracellular space] + L-histidine [cytosol] -> Sodium [cytosol] + L-histidine [extracellular space] + L-homoserine [cytosol]
   Genes: SLC7A6
   Evidence: PMID 14770309, 14770310

607. Amino Acid-Polyamine-Organocation (APC) TCDB:2.A.3.8.15
   L-histidine [extracellular space] + L-isoleucine [cytosol] -> L-isoleucine [extracellular space] + L-histidine [cytosol]
   Genes: SLC7A9
   Evidence: PMID 14770309, 14770310

608. Y+LAT2 Utilized transport
   Sodium [extracellular space] + L-isoleucine [extracellular space] + L-histidine [cytosol] -> Sodium [cytosol] + L-histidine [extracellular space] + L-isoleucine [cytosol]
   Genes: SLC7A6
   Evidence: PMID 14770309, 14770310

609. Transport of L-Histidine by y+ transporter
   L-histidine [cytosol] <-> L-histidine [extracellular space]
   Genes: SLC7A1
   Evidence: PMID 14770310, 12506130, 17494634, 18195088
   Note: ubiquitously expressed y+ transport system, mediates uniport transport of arginine, lysine, ornithine and histidine. (PMID:18195088). Located on the basolateral surface, mediates a bidirectional uniport transport of actionic amino acid and is Na+ independent (PMID: 17494634). Recon 1 contains the reactions but with irrversible form.

610. Transport of L-Histidine into the cell coupled with co-transport with Sodium and counter transport with proton by SNAT5 transporter.
   H+ [cytosol] + Sodium [extracellular space] + L-histidine [extracellular space] <-> H+ [extracellular space] + Sodium [cytosol] + L-histidine [cytosol]
   Genes: SLC38A5
   Evidence: PMID 12845534, 18195088
   Note: SNAT5 performs both symport with sodium and antiport with proton, for the net transport of neutral amino acid into the cell. Cellular localization has been reported in stomach, brain, liver, lung, small intestine, spleen, colon and kidney. (PMID: 12845534)

611. Amino Acid-Polyamine-Organocation (APC) TCDB:2.A.3.8.1
   L-serine [extracellular space] + L-isoleucine [cytosol] <-> L-serine [cytosol] + L-isoleucine [extracellular space]
   Genes: SLC7A5
   Evidence: PMID 14770309, 14770310

612. L-isoleucine transport in via sodium symport
   Sodium [extracellular space] + L-isoleucine [extracellular space] -> Sodium [cytosol] + L-isoleucine [cytosol]
   Genes: (SLC6A14) or ((SLC6A19) and (CLTRN or ACE2))
   Evidence: PMID 11133652, 12719981

613. Amino Acid-Polyamine-Organocation (APC) TCDB:2.A.3.8.1
   L-methionine [extracellular space] + L-isoleucine [cytosol] <-> L-methionine [cytosol] + L-isoleucine [extracellular space]
   Genes: SLC7A5
   Evidence: PMID 14770309, 14770310

614. Amino Acid-Polyamine-Organocation (APC) TCDB:2.A.3.8.1
   L-tryptophan [extracellular space] + L-isoleucine [cytosol] <-> L-isoleucine [extracellular space] + L-tryptophan [cytosol]
   Genes: SLC7A5
   Evidence: PMID 14770309, 14770310

615. Amino Acid-Polyamine-Organocation (APC) TCDB:2.A.3.8.1
   L-phenylalanine [extracellular space] + L-isoleucine [cytosol] <-> L-isoleucine [extracellular space] + L-phenylalanine [cytosol]
   Genes: SLC7A5
   Evidence: PMID 14770309, 14770310

616. Amino Acid-Polyamine-Organocation (APC) TCDB:2.A.3.8.1
   L-tyrosine [extracellular space] + L-isoleucine [cytosol] <-> L-isoleucine [extracellular space] + L-tyrosine [cytosol]
   Genes: SLC7A5
   Evidence: PMID 14770309, 14770310

617. Amino Acid-Polyamine-Organocation (APC) TCDB:2.A.3.8.1
   L-leucine [extracellular space] + L-isoleucine [cytosol] <-> L-isoleucine [extracellular space] + L-leucine [cytosol]
   Genes: SLC7A5
   Evidence: PMID 14770309, 14770310

618. Amino Acid-Polyamine-Organocation (APC) TCDB:2.A.3.8.1
   L-proline [extracellular space] + L-isoleucine [cytosol] <-> L-isoleucine [extracellular space] + L-proline [cytosol]
   Genes: SLC7A5
   Evidence: PMID 14770309, 14770310

619. Amino Acid-Polyamine-Organocation (APC) TCDB:2.A.3.8.1
   L-valine [extracellular space] + L-isoleucine [cytosol] <-> L-isoleucine [extracellular space] + L-valine [cytosol]
   Genes: SLC7A5
   Evidence: PMID 14770309, 14770310

620. Amino Acid-Polyamine-Organocation (APC) TCDB:2.A.3.8.1
   L-threonine [extracellular space] + L-isoleucine [cytosol] <-> L-threonine [cytosol] + L-isoleucine [extracellular space]
   Genes: SLC7A5
   Evidence: PMID 14770309, 14770310

621. Y+LAT2 Utilized transport
   Sodium [extracellular space] + L-serine [cytosol] + L-isoleucine [extracellular space] -> Sodium [cytosol] + L-serine [extracellular space] + L-isoleucine [cytosol]
   Genes: SLC7A6
   Evidence: PMID 14770309, 14770310

622. Y+LAT2 Utilized transport
   Sodium [extracellular space] + L-serine [extracellular space] + L-isoleucine [cytosol] -> Sodium [cytosol] + L-serine [cytosol] + L-isoleucine [extracellular space]
   Genes: SLC7A6
   Evidence: PMID 14770309, 14770310

623. Y+LAT2 Utilized transport
   Sodium [extracellular space] + L-methionine [cytosol] + L-isoleucine [extracellular space] -> Sodium [cytosol] + L-methionine [extracellular space] + L-isoleucine [cytosol]
   Genes: SLC7A6
   Evidence: PMID 14770309, 14770310

624. Y+LAT2 Utilized transport
   Sodium [extracellular space] + L-methionine [extracellular space] + L-isoleucine [cytosol] -> Sodium [cytosol] + L-methionine [cytosol] + L-isoleucine [extracellular space]
   Genes: SLC7A6
   Evidence: PMID 14770309, 14770310

625. Y+LAT2 Utilized transport
   Sodium [extracellular space] + L-isoleucine [extracellular space] + L-tryptophan [cytosol] -> Sodium [cytosol] + L-tryptophan [extracellular space] + L-isoleucine [cytosol]
   Genes: SLC7A6
   Evidence: PMID 14770309, 14770310

626. Y+LAT2 Utilized transport
   Sodium [extracellular space] + L-tryptophan [extracellular space] + L-isoleucine [cytosol] -> Sodium [cytosol] + L-isoleucine [extracellular space] + L-tryptophan [cytosol]
   Genes: SLC7A6
   Evidence: PMID 14770309, 14770310

627. Y+LAT2 Utilized transport
   Sodium [extracellular space] + L-isoleucine [extracellular space] + L-phenylalanine [cytosol] -> Sodium [cytosol] + L-phenylalanine [extracellular space] + L-isoleucine [cytosol]
   Genes: SLC7A6
   Evidence: PMID 14770309, 14770310

628. Y+LAT2 Utilized transport
   Sodium [extracellular space] + L-phenylalanine [extracellular space] + L-isoleucine [cytosol] -> Sodium [cytosol] + L-isoleucine [extracellular space] + L-phenylalanine [cytosol]
   Genes: SLC7A6
   Evidence: PMID 14770309, 14770310

629. Y+LAT2 Utilized transport
   Sodium [extracellular space] + L-isoleucine [extracellular space] + L-tyrosine [cytosol] -> Sodium [cytosol] + L-tyrosine [extracellular space] + L-isoleucine [cytosol]
   Genes: SLC7A6
   Evidence: PMID 14770309, 14770310

630. Y+LAT2 Utilized transport
   Sodium [extracellular space] + L-tyrosine [extracellular space] + L-isoleucine [cytosol] -> Sodium [cytosol] + L-isoleucine [extracellular space] + L-tyrosine [cytosol]
   Genes: SLC7A6
   Evidence: PMID 14770309, 14770310

631. Y+LAT2 Utilized transport
   Sodium [extracellular space] + L-isoleucine [extracellular space] + L-leucine [cytosol] -> Sodium [cytosol] + L-leucine [extracellular space] + L-isoleucine [cytosol]
   Genes: SLC7A6
   Evidence: PMID 14770309, 14770310

632. Y+LAT2 Utilized transport
   Sodium [extracellular space] + L-leucine [extracellular space] + L-isoleucine [cytosol] -> Sodium [cytosol] + L-isoleucine [extracellular space] + L-leucine [cytosol]
   Genes: SLC7A6
   Evidence: PMID 14770309, 14770310

633. Y+LAT2 Utilized transport
   Sodium [extracellular space] + L-isoleucine [extracellular space] + L-proline [cytosol] -> Sodium [cytosol] + L-proline [extracellular space] + L-isoleucine [cytosol]
   Genes: SLC7A6
   Evidence: PMID 14770309, 14770310

634. Y+LAT2 Utilized transport
   Sodium [extracellular space] + L-proline [extracellular space] + L-isoleucine [cytosol] -> Sodium [cytosol] + L-isoleucine [extracellular space] + L-proline [cytosol]
   Genes: SLC7A6
   Evidence: PMID 14770309, 14770310

635. Y+LAT2 Utilized transport
   Sodium [extracellular space] + L-isoleucine [extracellular space] + L-valine [cytosol] -> Sodium [cytosol] + L-valine [extracellular space] + L-isoleucine [cytosol]
   Genes: SLC7A6
   Evidence: PMID 14770309, 14770310

636. Y+LAT2 Utilized transport
   Sodium [extracellular space] + L-valine [extracellular space] + L-isoleucine [cytosol] -> Sodium [cytosol] + L-isoleucine [extracellular space] + L-valine [cytosol]
   Genes: SLC7A6
   Evidence: PMID 14770309, 14770310

637. Y+LAT2 Utilized transport
   Sodium [extracellular space] + L-threonine [cytosol] + L-isoleucine [extracellular space] -> Sodium [cytosol] + L-threonine [extracellular space] + L-isoleucine [cytosol]
   Genes: SLC7A6
   Evidence: PMID 14770309, 14770310

638. Y+LAT2 Utilized transport
   Sodium [extracellular space] + L-threonine [extracellular space] + L-isoleucine [cytosol] -> Sodium [cytosol] + L-threonine [cytosol] + L-isoleucine [extracellular space]
   Genes: SLC7A6
   Evidence: PMID 14770309, 14770310

639. Y+LAT2 Utilized transport
   Sodium [extracellular space] + L-lysinium(1+) [cytosol] + L-isoleucine [extracellular space] -> Sodium [cytosol] + L-lysinium(1+) [extracellular space] + L-isoleucine [cytosol]
   Genes: SLC7A6
   Evidence: PMID 14770309, 14770310

640. Amino Acid-Polyamine-Organocation (APC) TCDB:2.A.3.8.15
   L-lysinium(1+) [extracellular space] + L-isoleucine [cytosol] -> L-lysinium(1+) [cytosol] + L-isoleucine [extracellular space]
   Genes: SLC7A9
   Evidence: PMID 14770309, 14770310

641. Y+LAT2 Utilized transport
   Sodium [extracellular space] + Ornithine [cytosol] + L-isoleucine [extracellular space] -> Sodium [cytosol] + Ornithine [extracellular space] + L-isoleucine [cytosol]
   Genes: SLC7A6
   Evidence: PMID 14770309, 14770310

642. Amino Acid-Polyamine-Organocation (APC) TCDB:2.A.3.8.15
   Ornithine [extracellular space] + L-isoleucine [cytosol] -> Ornithine [cytosol] + L-isoleucine [extracellular space]
   Genes: SLC7A9
   Evidence: PMID 14770309, 14770310

643. Transport of L-Isoleucine into the intestinal cells by ATB0 transporter
   2 Sodium [extracellular space] + Chloride [extracellular space] + L-isoleucine [extracellular space] -> 2 Sodium [cytosol] + Chloride [cytosol] + L-isoleucine [cytosol]
   Genes: SLC6A14
   Evidence: PMID 18195088
   Note: ATB0 is both sodium and chloride coupled, with reaction stoichiometry 2Na+:1cl:1amino acid. The transporter is localted in the intestine, has a broad substrate specificity (both neutral and cationic amino acids), but is not involved in the transport of aspartate, glutamate and proline (PMID:18195088).

644. transport of L-Isoleucine by LAT1 in association with 4F2hc, across the apical surface of the memebranes.
   L-isoleucine [extracellular space] + L-leucine [cytosol] -> L-leucine [extracellular space] + L-isoleucine [cytosol]
   Genes: SLC7A5 and SLC3A2
   Evidence: PMID 19035290, 12634921, 11901210, 10958334
   Note: leucine is the only amino acid tested for efflux. Expressed in ovary, placenta, brain, spleen, testis, activated lymphocytes and some tumor cells. Functions as a antiport transport system (DOI 10.1016/j.cell.2009.01.02), requires heterodimerization with glycoprotein CD98 (Pflugers Arch-Eur J Physiol (2000) 440:503-512, DOI 10.1007/s004240000274, PMID: 10958334).

645. Y+LAT2 Utilized transport
   Sodium [extracellular space] + L-serine [cytosol] + L-leucine [extracellular space] -> Sodium [cytosol] + L-serine [extracellular space] + L-leucine [cytosol]
   Genes: SLC7A6
   Evidence: PMID 14770309, 14770310

646. Y+LAT2 Utilized transport
   Sodium [extracellular space] + L-serine [extracellular space] + L-leucine [cytosol] -> Sodium [cytosol] + L-serine [cytosol] + L-leucine [extracellular space]
   Genes: SLC7A6
   Evidence: PMID 14770309, 14770310

647. Y+LAT2 Utilized transport
   Sodium [extracellular space] + L-methionine [cytosol] + L-leucine [extracellular space] -> Sodium [cytosol] + L-methionine [extracellular space] + L-leucine [cytosol]
   Genes: SLC7A6
   Evidence: PMID 14770309, 14770310

648. Y+LAT2 Utilized transport
   Sodium [extracellular space] + L-methionine [extracellular space] + L-leucine [cytosol] -> Sodium [cytosol] + L-methionine [cytosol] + L-leucine [extracellular space]
   Genes: SLC7A6
   Evidence: PMID 14770309, 14770310

649. Y+LAT2 Utilized transport
   Sodium [extracellular space] + L-leucine [extracellular space] + L-tryptophan [cytosol] -> Sodium [cytosol] + L-tryptophan [extracellular space] + L-leucine [cytosol]
   Genes: SLC7A6
   Evidence: PMID 14770309, 14770310

650. Y+LAT2 Utilized transport
   Sodium [extracellular space] + L-tryptophan [extracellular space] + L-leucine [cytosol] -> Sodium [cytosol] + L-leucine [extracellular space] + L-tryptophan [cytosol]
   Genes: SLC7A6
   Evidence: PMID 14770309, 14770310

651. Y+LAT2 Utilized transport
   Sodium [extracellular space] + L-leucine [extracellular space] + L-phenylalanine [cytosol] -> Sodium [cytosol] + L-phenylalanine [extracellular space] + L-leucine [cytosol]
   Genes: SLC7A6
   Evidence: PMID 14770309, 14770310

652. Y+LAT2 Utilized transport
   Sodium [extracellular space] + L-phenylalanine [extracellular space] + L-leucine [cytosol] -> Sodium [cytosol] + L-leucine [extracellular space] + L-phenylalanine [cytosol]
   Genes: SLC7A6
   Evidence: PMID 14770309, 14770310

653. Y+LAT2 Utilized transport
   Sodium [extracellular space] + L-leucine [extracellular space] + L-tyrosine [cytosol] -> Sodium [cytosol] + L-tyrosine [extracellular space] + L-leucine [cytosol]
   Genes: SLC7A6
   Evidence: PMID 14770309, 14770310

654. Y+LAT2 Utilized transport
   Sodium [extracellular space] + L-tyrosine [extracellular space] + L-leucine [cytosol] -> Sodium [cytosol] + L-leucine [extracellular space] + L-tyrosine [cytosol]
   Genes: SLC7A6
   Evidence: PMID 14770309, 14770310

655. Y+LAT2 Utilized transport
   Sodium [extracellular space] + L-leucine [extracellular space] + L-proline [cytosol] -> Sodium [cytosol] + L-proline [extracellular space] + L-leucine [cytosol]
   Genes: SLC7A6
   Evidence: PMID 14770309, 14770310

656. Y+LAT2 Utilized transport
   Sodium [extracellular space] + L-proline [extracellular space] + L-leucine [cytosol] -> Sodium [cytosol] + L-leucine [extracellular space] + L-proline [cytosol]
   Genes: SLC7A6
   Evidence: PMID 14770309, 14770310

657. Y+LAT2 Utilized transport
   Sodium [extracellular space] + L-leucine [extracellular space] + L-valine [cytosol] -> Sodium [cytosol] + L-valine [extracellular space] + L-leucine [cytosol]
   Genes: SLC7A6
   Evidence: PMID 14770309, 14770310

658. Y+LAT2 Utilized transport
   Sodium [extracellular space] + L-valine [extracellular space] + L-leucine [cytosol] -> Sodium [cytosol] + L-leucine [extracellular space] + L-valine [cytosol]
   Genes: SLC7A6
   Evidence: PMID 14770309, 14770310

659. Y+LAT2 Utilized transport
   Sodium [extracellular space] + L-threonine [cytosol] + L-leucine [extracellular space] -> Sodium [cytosol] + L-threonine [extracellular space] + L-leucine [cytosol]
   Genes: SLC7A6
   Evidence: PMID 14770309, 14770310

660. Y+LAT2 Utilized transport
   Sodium [extracellular space] + L-threonine [extracellular space] + L-leucine [cytosol] -> Sodium [cytosol] + L-threonine [cytosol] + L-leucine [extracellular space]
   Genes: SLC7A6
   Evidence: PMID 14770309, 14770310

661. Y+LAT2 Utilized transport
   Sodium [extracellular space] + L-lysinium(1+) [cytosol] + L-leucine [extracellular space] -> Sodium [cytosol] + L-lysinium(1+) [extracellular space] + L-leucine [cytosol]
   Genes: SLC7A6
   Evidence: PMID 14770309, 14770310

662. Amino Acid-Polyamine-Organocation (APC) TCDB:2.A.3.8.15
   L-lysinium(1+) [extracellular space] + L-leucine [cytosol] -> L-lysinium(1+) [cytosol] + L-leucine [extracellular space]
   Genes: SLC7A9
   Evidence: PMID 14770309, 14770310

663. Y+LAT2 Utilized transport
   Sodium [extracellular space] + Ornithine [cytosol] + L-leucine [extracellular space] -> Sodium [cytosol] + Ornithine [extracellular space] + L-leucine [cytosol]
   Genes: SLC7A6
   Evidence: PMID 14770309, 14770310

664. transport of 3,4-Dihydroxy-L-phenylalanine by LAT1 in association with 4F2hc, across the apical surface of the memebranes.
   L-dopa [extracellular space] + L-leucine [cytosol] -> L-dopa [cytosol] + L-leucine [extracellular space]
   Genes: SLC7A5 and SLC3A2
   Evidence: PMID 19035290, 12634921, 11901210, 10958334
   Note: leucine is the only amino acid tested for efflux. Expressed in ovary, placenta, brain, spleen, testis, activated lymphocytes and some tumor cells. Functions as a antiport transport system (DOI 10.1016/j.cell.2009.01.02), requires heterodimerization with glycoprotein CD98 (Pflugers Arch-Eur J Physiol (2000) 440:503-512, DOI 10.1007/s004240000274, PMID: 10958334).

665. Transport of L-Leucine into the intestinal cells by ATB0 transporter
   2 Sodium [extracellular space] + Chloride [extracellular space] + L-leucine [extracellular space] -> 2 Sodium [cytosol] + Chloride [cytosol] + L-leucine [cytosol]
   Genes: SLC6A14
   Evidence: PMID 18195088
   Note: ATB0 is both sodium and chloride coupled, with reaction stoichiometry 2Na+:1cl:1amino acid. The transporter is localted in the intestine, has a broad substrate specificity (both neutral and cationic amino acids), but is not involved in the transport of aspartate, glutamate and proline (PMID:18195088).

666. transport of L-Cystine into the cell in exchange for L-Leucine by b0,+AT transporter at the apical surfaces of the membranes of small intestine and renal cells.
   L-cystine [extracellular space] + L-leucine [cytosol] -> L-cystine [cytosol] + L-leucine [extracellular space]
   Genes: SLC7A9 and SLC3A1
   Evidence: PMID 10958334, 19184091, 18195088, 11546643
   Note: sodium independant antiport transport system, exchanges di-basic amino acids into the cells and neutral amino acids out of the cell. Located on the apical surfaces of transporting epithelia. Cellular localization being small intestine, kidney (proximal tubule), lung, placenta, brain and thymus. Requires the heterodimerization with rBAT glycoprotein. (PMID: 10958334).

667. Transport of L-Leucine into the cell and efflux of L-Phenylalanine out of the cell by LAT2 on the basolateral surfaces of kidney and intestine.
   L-leucine [extracellular space] + L-phenylalanine [cytosol] <-> L-phenylalanine [extracellular space] + L-leucine [cytosol]
   Genes: SLC7A8 and SLC3A2
   Evidence: PMID 10574970, 18195088
   Note: higer affinity for small neutral amino acids that LAT1, functions as exchanger (antiport system), at the basolateral surface of memebranes in transporting epithelia. Localized in the proximal tubule of kidney, small intestine. Lesser expression in ivary, placenta and brain. Heterodimerization with CD-98 for traficking of the complex to the mebrane. (Pflugers Arch-Eur J Physiol (2000) 440:503-512 DOI 10.1007/s00420000274). LAT2 carries both influx and efflux of phenylalanine, leucine and isoleucine, hence such reactions are reversible.